methylglyoxal degradation V in an organism or community that the file does not name
Subsystem of filtered-Reactions.tbl (DriesClose/Validation-PaRMMoSaHN), a genome-scale metabolic model of an organism or community that the file does not name. It holds 3 reactions and 2 genes.

- NADP + Lactaldehyde ⇌ H+ + NADPH + 2-Oxopropanal in the cytosol. lactaldehyde:NADP+ oxidoreductase (EC 1.1.1.283), encoded by BPNJPA_00280 or BPNJPA_09320.
- H+ + NADPH + 2-Oxopropanal → NADP + L-Lactaldehyde in the cytosol. (S)-Lactaldehyde:NADP+ oxidoreductase (EC 1.1.1.283), encoded by BPNJPA_00280 or BPNJPA_09320.
- NADP + D-Lactaldehyde ⇌ H+ + NADPH + 2-Oxopropanal in the cytosol. lactaldehyde:NADP+ oxidoreductase (EC 1.1.1.283), encoded by BPNJPA_00280 or BPNJPA_09320.

Genes: BPNJPA_00280, BPNJPA_09320